Pathway: Teichoic acid biosynthesis - Mannheimia pernigra ZY170218
KEGG pathway mann00552
Organism: Mannheimia pernigra ZY170218 (Prokaryotes > Bacteria > other Gammaproteobacteria > Mannheimia)
Projected from a reference pathway through KEGG orthologs, so not all of it need apply to this organism.
Only part of this genome's gene assignments is listed here.
Class: Metabolism > Glycan biosynthesis and metabolism

Reactions
  UDP-N-acetyl-D-glucosamine + di-trans,poly-cis-Undecaprenyl phosphate => N-Acetyl-alpha-D-glucosaminyl-diphospho-ditrans,octacis-undecaprenol. UDP-N-acetyl-D-glucosamine + di-trans,poly-cis-Undecaprenyl phosphate <=> N-Acetyl-alpha-D-glucosaminyl-diphospho-ditrans,octacis-undecaprenol + UMP (R12859, EC 2.7.8.33). Catalysed by UDP-GlcNAc:undecaprenyl-phosphate/decaprenyl-phosphate GlcNAc-1-phosphate transferase: wecA (GM695_03095).
